LYSINE METABOLISM in an organism or community that the file does not name
Subsystem of reduced_model_WT_P2_Bio143 (LewisLabUCSD/iCHO3K), a genome-scale metabolic model of an organism or community that the file does not name. It holds 21 reactions and 49 genes.

- h2o + NAD+ + 2,3,4,5-tetrahydropyridine-2-carboxylate ⇌ 2 H+ + NADH + l 2 aminoadipate 6 semialdehyde c6h11no3 in the cytosol. Delta-1-Piperideine-6-carboxylate dehydrogenase, encoded by Aldh7a1.
- H+ + h2o + 2,3,4,5-tetrahydropyridine-2-carboxylate ⇌ l 2 aminoadipate 6 semialdehyde c6h11no3 in the cytosol. AAPSAS, encoded by Aldh7a1.
- h2o + NAD+ + l 2 aminoadipate 6 semialdehyde c6h11no3 ⇌ 2 H+ + NADH + l 2 aminoadipate c6h10no4 in the cytosol. L-2-Aminoadipate-6-semialdehyde:NAD+ 6-oxidoreductase Lysine degradation EC:1.2.1.31, encoded by Aldh7a1.
- 2-oxoglutarate [mitochondrion] + l 2 aminoadipate c6h10no4 [cytosol] ⇌ 2-oxoglutarate [cytosol] + l 2 aminoadipate c6h10no4 [mitochondrion]. L-2-aminoadipate shuttle (cytosol/mitochondria), encoded by Slc25a21.
- 2-oxoglutarate + l 2 aminoadipate c6h10no4 ⇌ l-glutamate(1-) + 2 oxoadipate c6h6o5 in the cytosol. 2-aminoadipate transaminase, irreversible, encoded by Aadat.
- o2 + 2-oxoglutarate + 4-trimethylammoniobutanoate → co2 + succinate + l-carnitine in the cytosol. 4-Trimethylammoniobutanoate,2-oxoglutarate:oxygen oxidoreductase (3-hydroxylating) (EC 1.14.11.1), encoded by Bbox1.
- H+ + o2 + 2-oxoglutarate + peptidyl-l-lysine → h2o + co2 + succinate + 5-Hydroxylysine in the cytosol. Protein Lysine, 2-Oxoglutarate:Oxygen Oxidoreductase (5-Hydroxylating), encoded by Plod1 or Plod3 or Plod2 or Cercam.
- gtp c10h12n5o14p3 + 5-Hydroxylysine → gdp c10h12n5o11p2 + 5-phosphonooxy-l-lysine in the cytosol. hydroxylysine kinase (EC 2.7.1.81), encoded by Hykk.
- h2o + 5-phosphonooxy-l-lysine → ammonium + phosphate + l 2 aminoadipate 6 semialdehyde c6h11no3 in the cytosol. 5-phosphonooxy-L-lysine phosphate-lyase (EC 4, 4.2.3.134), encoded by Phykpl.
- o2 + 2-oxoglutarate + n6,n6,n6-trimethyl-l-lysine → co2 + succinate + 3-hydroxy-n6,n6,n6-trimethyl-l-lysine in the cytosol. trimethyllysine dioxygenase (EC 1.14.11.8), encoded by Tmlhe.
- H+ + 3-hydroxy-n6,n6,n6-trimethyl-l-lysine → glycine + 4-trimethylammoniobutanal in the cytosol. glycine hydroxymethyltransferase (EC 4.1.2.-), encoded by Shmt1.
- h2o + NAD+ + 4-trimethylammoniobutanal → 2 H+ + NADH + 4-trimethylammoniobutanoate in the cytosol. 4-trimethylaminobutyraldehyde dehydrogenase (EC 1.2.1.47), encoded by Aldh9a1.
- CoA + NAD+ + 2 oxoadipate c6h6o5 → NADH + co2 + glutaryl coenzyme a in the mitochondrion. 2-Oxoadipate:lipoamde 2-oxidoreductase(decarboxylating and acceptor-succinylating) (mitochondria) (EC 1.2.1.52, 1.2.4.2, 1.8.1.4), encoded by (Ogdh and Dlst and Dld) or (Ogdhl and Dlst and Dld) or (Dhtkd1 and Dlst and Dld).
- s-adenosyl-l-methionine + peptidyl-l-lysine → s-adenosyl-l-homocysteine + protein n6-methyl-l-lysine in the cytosol. HMR 6975, encoded by Kmt2e or Kmt2c or Setd1a or Suv39h1 or Dot1l or Kmt2b or Nsd2 or Kmt5b or Ash1l or Kmt2a or Kmt5c or Setdb2 or Setd1b or Setdb1 or Setd7 or Nsd3 or Suv39h2 or Nsd1 or Kmt2d or Ehmt1 or Setd2 or Kmt5a or Smyd3 or Ehmt2.
- s-adenosyl-l-methionine + protein n6-methyl-l-lysine → s-adenosyl-l-homocysteine + protein n6,n6-dimethyl-l-lysine in the cytosol. S-Adenosyl-L-Methionine:Cytochrome-C-L-Lysine N6-Methyltransferase, encoded by Kmt2e or Kmt2c or Setd1a or Suv39h1 or Dot1l or Kmt2b or Nsd2 or Kmt5b or Ash1l or Kmt2a or Kmt5c or Setdb2 or Setd1b or Setdb1 or Setd7 or Nsd3 or Suv39h2 or Nsd1 or Kmt2d or Ehmt1 or Setd2 or Kmt5a or Smyd3 or Ehmt2.
- s-adenosyl-l-methionine + protein n6,n6-dimethyl-l-lysine → s-adenosyl-l-homocysteine + protein n6,n6,n6-trimethyl-l-lysine in the cytosol. S-Adenosyl-L-Methionine:Cytochrome-C-L-Lysine N6-Methyltransferase, encoded by Kmt2e or Kmt2c or Setd1a or Suv39h1 or Dot1l or Kmt2b or Nsd2 or Kmt5b or Ash1l or Kmt2a or Kmt5c or Setdb2 or Setd1b or Setdb1 or Setd7 or Nsd3 or Suv39h2 or Nsd1 or Kmt2d or Ehmt1 or Setd2 or Kmt5a or Smyd3 or Ehmt2.
- h2o + protein n6,n6,n6-trimethyl-l-lysine → H+ + n6,n6,n6-trimethyl-l-lysine in the cytosol. Signal Peptidase I, encoded by Spcs1 or Spcs2 or LOC100766720 or Sec11a or Sec11c.
- H+ + 2-oxoglutarate + NADPH + l-lysinium(1+) → h2o + NADP+ + l-saccharopinate(1-) in the mitochondrion. saccharopine dehydrogenase (NADP, L-lysine forming), mitochondrial (EC 1.5.1.8), encoded by Aass.
- h2o + NAD+ + l-saccharopinate(1-) ⇌ H+ + l-glutamate(1-) + NADH + l 2 aminoadipate 6 semialdehyde c6h11no3 in the mitochondrion. N6-(L-1,3-Dicarboxypropyl)-L-lysine:NAD+ oxidoreductase; N6-(L-1,3-Dicarboxypropyl)-L-lysine:NAD+ oxidoreductase (L-glutamate-forming) Lysine degradation EC:1.5.1.9, encoded by Sccpdh or Aass.
- h2o + NAD+ + l 2 aminoadipate 6 semialdehyde c6h11no3 → 2 H+ + NADH + l 2 aminoadipate c6h10no4 in the mitochondrion. L-aminoadipate-semialdehyde dehydrogenase (NADH), mitochondrial (EC 1.2.1.31), encoded by Aldh7a1.
- h2o + NADP+ + l-saccharopinate(1-) → H+ + l-glutamate(1-) + NADPH + l 2 aminoadipate 6 semialdehyde c6h11no3 in the mitochondrion. saccharopine dehydrogenase (NAD, L-glutamate forming), mitochondrial (EC 1.5.1.10, 1.5.1.9), encoded by Sccpdh or Aass.

Genes: Aldh7a1, Slc25a21, Ogdh, Dlst, Dld, Ogdhl, Dhtkd1, Aadat, Phykpl, Bbox1, Shmt1, Kmt2e, Kmt2c, Setd1a, Suv39h1, Dot1l, Kmt2b, Nsd2, Kmt5b, Ash1l, Kmt2a, Kmt5c, Setdb2, Setd1b, Setdb1, Setd7, Nsd3, Suv39h2, Nsd1, Kmt2d, Ehmt1, Setd2, Kmt5a, Smyd3, Ehmt2, Spcs1, Spcs2, LOC100766720, Sec11a, Sec11c, Plod1, Plod3, Plod2, Cercam, Hykk, Sccpdh, Aass, Aldh9a1, Tmlhe